# De Novo Triacylglycerol Biosynthesis TG(18:4(6Z,9Z,12Z,15Z)/22:5(7Z,10Z,13Z,16Z,19Z)/24:0) (SMP0091448, PW092468)

Organism: Rattus norvegicus
Category: Metabolic

## Description
A triglyceride (TG, triacylglycerol, TAG, or triacylglyceride) is an ester derived from glycerol and three fatty acids. Triglycerides are the main constituents of body fat in humans and other animals, as well as vegetable fat. They are also present in the blood to enable the bidirectional transference of adipose fat and blood glucose from the liver, and are a major component of human skin oils (Wikipedia). De novo biosynthesis of triglycerides is also known as the phosphatidic acid pathway, and it is mainly associated with the liver and adipose tissue. All membrane-localized enzymes are coloured dark green in the image. First, dihydroxyacetone phosphate (or glycerone phosphate) from glycolysis is used by the cytosolic enzyme glycerol-3-phosphate dehydrogenase [NAD(+)] to synthesize sn-glycerol 3-phosphate. Second, the mitochondrial outer membrane enzyme glycerol-3-phosphate acyltransferase esterifies an acyl-group to the sn-1 position of sn-glycerol 3-phosphate to form 1-acyl-sn-glycerol 3-phosphate (lysophosphatidic acid or LPA). The next three steps are localized to the endoplasmic reticulum membrane. The enzyme 1-acyl-sn-glycerol-3-phosphate acyltransferase converts LPA into phosphatidic acid (1,2-diacyl-sn-glycerol 3-phosphate) by esterifying an acyl-group to the sn-2 position of the glycerol backbone. Next, magnesium-dependent phosphatidate phosphatase catalyzes the conversion of phosphatidic acid into diacylglycerol. Last, the enzyme diacylglycerol O-acyltransferase synthesizes triacylglycerol from diacylglycerol and a fatty acyl-CoA.

## Reactions and transport
1. NADH + Dihydroxyacetone phosphate + Hydrogen Ion => NAD + Glycerol 3-phosphate; enzyme: Glycerol-3-phosphate dehydrogenase [NAD(+)], cytoplasmic (Gpd1l)
2. Glycerol 3-phosphate + Stearidonoyl-CoA => Coenzyme A + LPA(18:4(6Z,9Z,12Z,15Z)/0:0); enzyme: Glycerol-3-phosphate acyltransferase 2, mitochondrial (Gpat2)
3. Transport: LPA(18:4(6Z,9Z,12Z,15Z)/0:0) [Mitochondrial Outer Membrane] => LPA(18:4(6Z,9Z,12Z,15Z)/0:0) [Endoplasmic Reticulum Membrane]
4. Clupanodonoyl-CoA + LPA(18:4(6Z,9Z,12Z,15Z)/0:0) => Coenzyme A + PA(18:4(6Z,9Z,12Z,15Z)/22:5(7Z,10Z,13Z,16Z,19Z)); enzyme: 1-acylglycerol-3-phosphate O-acyltransferase 1
5. Water + PA(18:4(6Z,9Z,12Z,15Z)/22:5(7Z,10Z,13Z,16Z,19Z)) => DG(18:4(6Z,9Z,12Z,15Z)/22:5(7Z,10Z,13Z,16Z,19Z)/0:0) + Phosphate; enzyme: Lipin 2
6. Tetracosanoyl-CoA + DG(18:4(6Z,9Z,12Z,15Z)/22:5(7Z,10Z,13Z,16Z,19Z)/0:0) => Coenzyme A + TG(18:4(6Z,9Z,12Z,15Z)/22:5(7Z,10Z,13Z,16Z,19Z)/24:0); enzyme: Diacylglycerol O-acyltransferase (Dgat1)

## Linked pathways
Glycolysis via Dihydroxyacetone phosphate

## Proteins
Glycerol-3-phosphate dehydrogenase [NAD(+)] (Gpd1l, D3ZAP9); Glycerol-3-phosphate acyltransferase 2, mitochondrial (Gpat2, D3ZI76); 1-acylglycerol-3-phosphate O-acyltransferase 1; Lipin 2; Diacylglycerol O-acyltransferase 1 (Dgat1, Q9ERM3)

## Metabolites
Clupanodonoyl-CoA; Coenzyme A; DG(18:4(6Z,9Z,12Z,15Z)/22:5(7Z,10Z,13Z,16Z,19Z)/0:0); Dihydroxyacetone phosphate; Glycerol 3-phosphate; Hydrogen Ion; LPA(18:4(6Z,9Z,12Z,15Z)/0:0); NAD; NADH; PA(18:4(6Z,9Z,12Z,15Z)/22:5(7Z,10Z,13Z,16Z,19Z)); Phosphate; Stearidonoyl-CoA; TG(18:4(6Z,9Z,12Z,15Z)/22:5(7Z,10Z,13Z,16Z,19Z)/24:0); Tetracosanoyl-CoA; Water